Cardiolipin Biosynthesis CL(18:1(9Z)/20:5(5Z,8Z,11Z,14Z,17Z)/18:1(9Z)/20:4(5Z,8Z,11Z,14Z)) (SMP0215780)

Organism: Homo sapiens
Category: Metabolite Pathway / Metabolic

Reactions among these elements
1. Dihydroxyacetone phosphate + NADH => Glycerol 3-phosphate + NAD; enzyme: Glycerol-3-phosphate dehydrogenase [NAD(+)], cytoplasmic (GPD1)
2. CDP-DG(18:1(9Z)/20:5(5Z,8Z,11Z,14Z,17Z)) + Glycerol 3-phosphate => PGP(18:1(9Z)/20:5(5Z,8Z,11Z,14Z,17Z)) + Cytidine monophosphate; enzyme: CDP-diacylglycerol--glycerol-3-phosphate 3-phosphatidyltransferase, mitochondrial
3. Oleoyl-CoA + Glycerol 3-phosphate => Coenzyme A + LysoPA(18:1(9Z)/0:0); enzyme: Glycerol-3-phosphate acyltransferase (GPAM), glycerol-3-phosphate acyltransferase
4. LysoPA(18:1(9Z)/0:0) + Eicosapentaenoyl-CoA => Coenzyme A + PA(18:1(9Z)/20:5(5Z,8Z,11Z,14Z,17Z)); enzyme: 1-Acyl-sn-glycerol-3-phosphate acyltransferase epsilon

Proteins
Glycerol-3-phosphate dehydrogenase [NAD(+)], cytoplasmic (GPD1, P21695); 1-Acyl-sn-glycerol-3-phosphate acyltransferase epsilon (AGPAT5, Q9NUQ2); Phosphatidate cytidylyltransferase 2 (CDS2, O95674); CDP-diacylglycerol--glycerol-3-phosphate 3-phosphatidyltransferase, mitochondrial (PGS1, Q32NB8); Phosphatidylglycerophosphatase and protein-tyrosine phosphatase 1 (PTPMT1, Q8WUK0); Cardiolipin synthase (CRLS1, Q9UJA2); Glycerol-3-phosphate acyltransferase

Genes in the diagram
GPAM

Metabolites
CDP-DG(18:1(9Z)/20:4(5Z,8Z,11Z,14Z)); CDP-DG(18:1(9Z)/20:5(5Z,8Z,11Z,14Z,17Z)); Coenzyme A; Cytidine monophosphate; Cytidine triphosphate; Dihydroxyacetone phosphate; Eicosapentaenoyl-CoA; Glycerol 3-phosphate; Hydrogen Ion; LysoPA(18:1(9Z)/0:0); NAD; NADH; Oleoyl-CoA; PA(18:1(9Z)/20:5(5Z,8Z,11Z,14Z,17Z)); PG(16:0/16:0); PGP(18:1(9Z)/20:5(5Z,8Z,11Z,14Z,17Z)); Phosphate; Pyrophosphate; Water

Description
Cardiolipin (CL) is an important component of the inner mitochondrial membrane where it constitutes about 20% of the total lipid composition. It is essential for the optimal function of numerous enzymes that are involved in mitochondrial energy metabolism (Wikipedia). Cardiolipin biosynthesis occurs mainly in the mitochondria, but there also exists an alternative synthesis route for CDP-diacylglycerol that takes place in the endoplasmic reticulum. This second route may supplement this pathway. All membrane-localized enzymes are coloured dark green in the image. First, dihydroxyacetone phosphate (or glycerone phosphate) from glycolysis is used by the cytosolic enzyme glycerol-3-phosphate dehydrogenase [NAD(+)] to synthesize sn-glycerol 3-phosphate. Second, the mitochondrial outer membrane enzyme glycerol-3-phosphate acyltransferase esterifies an acyl-group to the sn-1 position of sn-glycerol 3-phosphate to form 1-acyl-sn-glycerol 3-phosphate (lysophosphatidic acid or LPA). Third, the enzyme 1-acyl-sn-glycerol-3-phosphate acyltransferase converts LPA into phosphatidic acid (PA or 1,2-diacyl-sn-glycerol 3-phosphate) by esterifying an acyl-group to the sn-2 position of the glycerol backbone. PA is then transferred to the inner mitochondrial membrane to continue cardiolipin synthesis. Fourth, magnesium-dependent phosphatidate cytidylyltransferase catalyzes the conversion of PA into CDP-diacylglycerol. Fifth, CDP-diacylglycerol--glycerol-3-phosphate 3-phosphatidyltransferase synthesizes phosphatidylglycerophosphate (PGP). Sixth, phosphatidylglycerophosphatase and protein-tyrosine phosphatase dephosphorylates PGP to form phosphatidylglycerol (PG). Last, cardiolipin synthase catalyzes the synthesis of cardiolipin by transferring a phosphatidyl group from a second CDP-diacylglycerol to PG. It requires a divalent metal cation cofactor.

References
PMID 16678169, PMID 21173190, PMID 22409430, PMID 16460752, PMID 24549054, PMID 7772607, PMID 14702039, PMID 17974005